Biosynthesis of secondary metabolites - Butyricimonas virosa (part 1 of 2)
KEGG pathway bvir01110
Organism: Butyricimonas virosa (Prokaryotes > Bacteria > Bacteroidota > Butyricimonas)
Derived from the reference map by orthology, which does not show that the pathway is active here.
Class: Pathway map

Histidine biosynthesis, PRPP => histidine (module M00026, complete in this genome):
1) 5-Phospho-alpha-D-ribose 1-diphosphate <=> 1-(5-Phospho-D-ribosyl)-ATP. 1-(5-Phospho-D-ribosyl)-ATP + Diphosphate <=> ATP + 5-Phospho-alpha-D-ribose 1-diphosphate (R01071, EC 2.4.2.17). Catalysed by ATP phosphoribosyltransferase: I6J59_08790.
2) 1-(5-Phospho-D-ribosyl)-ATP <=> Phosphoribosyl-AMP. 1-(5-Phospho-D-ribosyl)-ATP + H2O <=> Phosphoribosyl-AMP + Diphosphate (R04035, EC 3.6.1.31). Catalysed by phosphoribosyl-AMP cyclohydrolase / phosphoribosyl-ATP pyrophosphohydrolase: I6J59_08825.
3) Phosphoribosyl-AMP <=> 5-(5-Phospho-D-ribosylaminoformimino)-1-(5-phosphoribosyl)-imidazole-4-carboxamide. Phosphoribosyl-AMP + H2O <=> 5-(5-Phospho-D-ribosylaminoformimino)-1-(5-phosphoribosyl)-imidazole-4-carboxamide (R04037, EC 3.5.4.19). Catalysed by phosphoribosyl-AMP cyclohydrolase / phosphoribosyl-ATP pyrophosphohydrolase: I6J59_08825.
4) 5-(5-Phospho-D-ribosylaminoformimino)-1-(5-phosphoribosyl)-imidazole-4-carboxamide <=> N-(5'-Phospho-D-1'-ribulosylformimino)-5-amino-1-(5''-phospho-D-ribosyl)-4-imidazolecarboxamide (R04640, EC 5.3.1.16). Catalysed by phosphoribosylformimino-5-aminoimidazole carboxamide ribotide isomerase: I6J59_08815.
5) N-(5'-Phospho-D-1'-ribulosylformimino)-5-amino-1-(5''-phospho-D-ribosyl)-4-imidazolecarboxamide <=> D-erythro-1-(Imidazol-4-yl)glycerol 3-phosphate. N-(5'-Phospho-D-1'-ribulosylformimino)-5-amino-1-(5''-phospho-D-ribosyl)-4-imidazolecarboxamide + L-Glutamine <=> D-erythro-1-(Imidazol-4-yl)glycerol 3-phosphate + 1-(5'-Phosphoribosyl)-5-amino-4-imidazolecarboxamide + L-Glutamate (R04558, EC 4.3.2.10). Catalysed by imidazole glycerol-phosphate synthase subunit HisF: hisF (I6J59_08820); imidazole glycerol-phosphate synthase subunit HisH: hisH (I6J59_08810).
6) D-erythro-1-(Imidazol-4-yl)glycerol 3-phosphate <=> 3-(Imidazol-4-yl)-2-oxopropyl phosphate. D-erythro-1-(Imidazol-4-yl)glycerol 3-phosphate <=> 3-(Imidazol-4-yl)-2-oxopropyl phosphate + H2O (R03457, EC 4.2.1.19). Catalysed by imidazoleglycerol-phosphate dehydratase / histidinol-phosphatase: hisB (I6J59_08805).
7) 3-(Imidazol-4-yl)-2-oxopropyl phosphate <=> L-Histidinol phosphate. L-Histidinol phosphate + 2-Oxoglutarate <=> 3-(Imidazol-4-yl)-2-oxopropyl phosphate + L-Glutamate (R03243, EC 2.6.1.9). Catalysed by histidinol-phosphate aminotransferase: I6J59_07115, hisC (I6J59_08800).
8) L-Histidinol phosphate <=> L-Histidinol. L-Histidinol phosphate + H2O <=> L-Histidinol + Orthophosphate (R03013, EC 3.1.3.15). Catalysed by imidazoleglycerol-phosphate dehydratase / histidinol-phosphatase: hisB; histidinol-phosphatase (PHP family): I6J59_09845.
9) L-Histidinol <=> L-Histidinal. L-Histidinol + NAD+ <=> L-Histidinal + NADH + H+ (R03012, EC 1.1.1.23). Catalysed by histidinol dehydrogenase: hisD (I6J59_08795).
10) L-Histidinal <=> L-Histidine. L-Histidinal + H2O + NAD+ <=> L-Histidine + NADH + H+ (R01163, EC 1.1.1.23). Catalysed by histidinol dehydrogenase: hisD.

dTDP-L-Rha biosynthesis, Glc-1P => dTDP-L-Rha (module M00793, complete in this genome):
1) D-Glucose 1-phosphate <=> dTDP-glucose. dTTP + D-Glucose 1-phosphate <=> Diphosphate + dTDP-glucose (R02328, EC 2.7.7.24). Catalysed by glucose-1-phosphate thymidylyltransferase: rfbA (I6J59_09260).
2) dTDP-glucose <=> dTDP-4-oxo-6-deoxy-D-glucose. dTDP-glucose <=> dTDP-4-oxo-6-deoxy-D-glucose + H2O (R06513, EC 4.2.1.46). Catalysed by dTDP-glucose 4,6-dehydratase: rfbB (I6J59_09270).
3) dTDP-4-oxo-6-deoxy-D-glucose <=> dTDP-4-dehydro-beta-L-rhamnose (R06514, EC 5.1.3.13). Catalysed by dTDP-4-dehydrorhamnose 3,5-epimerase: rfbC (I6J59_09275).
4) dTDP-4-dehydro-beta-L-rhamnose <=> dTDP-L-rhamnose. dTDP-L-rhamnose + NADP+ <=> dTDP-4-dehydro-beta-L-rhamnose + NADPH + H+ (R02777, EC 1.1.1.133). Catalysed by dTDP-4-dehydrorhamnose reductase: rfbD (I6J59_09285).

Riboflavin biosynthesis, plants and bacteria, GTP => riboflavin/FMN/FAD (module M00125, partly present):
1) GTP <=> 2,5-Diamino-6-(5-phospho-D-ribosylamino)pyrimidin-4(3H)-one. GTP + 4 H2O <=> Formate + 2,5-Diamino-6-(5-phospho-D-ribosylamino)pyrimidin-4(3H)-one + 2 Orthophosphate (R00425, EC 3.5.4.25). Catalysed by 3,4-dihydroxy 2-butanone 4-phosphate synthase / GTP cyclohydrolase II: I6J59_05755.
2) 2,5-Diamino-6-(5-phospho-D-ribosylamino)pyrimidin-4(3H)-one <=> 5-Amino-6-(5'-phosphoribosylamino)uracil. 2,5-Diamino-6-(5-phospho-D-ribosylamino)pyrimidin-4(3H)-one + H2O <=> 5-Amino-6-(5'-phosphoribosylamino)uracil + Ammonia (R03459, EC 3.5.4.26). Catalysed by diaminohydroxyphosphoribosylaminopyrimidine deaminase / 5-amino-6-(5-phosphoribosylamino)uracil reductase: ribD (I6J59_05745).
3) 5-Amino-6-(5'-phosphoribosylamino)uracil <=> 5-Amino-6-(5'-phospho-D-ribitylamino)uracil. 5-Amino-6-(5'-phospho-D-ribitylamino)uracil + NADP+ <=> 5-Amino-6-(5'-phosphoribosylamino)uracil + NADPH + H+ (R03458, EC 1.1.1.193). Catalysed by diaminohydroxyphosphoribosylaminopyrimidine deaminase / 5-amino-6-(5-phosphoribosylamino)uracil reductase: ribD.
4) 5-Amino-6-(5'-phospho-D-ribitylamino)uracil <=> 5-Amino-6-(1-D-ribitylamino)uracil. Reaction R07280. No gene is listed for this step.
5) New starting compound: D-Ribulose 5-phosphate <=> L-3,4-Dihydroxybutan-2-one 4-phosphate. D-Ribulose 5-phosphate <=> L-3,4-Dihydroxybutan-2-one 4-phosphate + Formate (R07281, EC 4.1.99.12). Catalysed by 3,4-dihydroxy 2-butanone 4-phosphate synthase / GTP cyclohydrolase II: I6J59_05755.
6) 5-Amino-6-(1-D-ribitylamino)uracil + L-3,4-Dihydroxybutan-2-one 4-phosphate <=> 6,7-Dimethyl-8-(D-ribityl)lumazine. 5-Amino-6-(1-D-ribitylamino)uracil + L-3,4-Dihydroxybutan-2-one 4-phosphate <=> 6,7-Dimethyl-8-(D-ribityl)lumazine + 2 H2O + Orthophosphate (R04457, EC 2.5.1.78). Catalysed by 6,7-dimethyl-8-ribityllumazine synthase: I6J59_05760.
7) 6,7-Dimethyl-8-(D-ribityl)lumazine <=> Riboflavin. 2 6,7-Dimethyl-8-(D-ribityl)lumazine <=> Riboflavin + 5-Amino-6-(1-D-ribitylamino)uracil (R00066, EC 2.5.1.9). Catalysed by riboflavin synthase: I6J59_05750.
8) Riboflavin <=> FMN. ATP + Riboflavin <=> ADP + FMN (R00549, EC 2.7.1.26). Catalysed by riboflavin kinase / FMN adenylyltransferase: I6J59_01005.
9) FMN <=> FAD. ATP + FMN <=> Diphosphate + FAD (R00161, EC 2.7.7.2). Catalysed by riboflavin kinase / FMN adenylyltransferase: I6J59_01005.

Menaquinone biosynthesis, chorismate (+ polyprenyl-PP) => menaquinol (module M00116, partly present):
1) Chorismate <=> Isochorismate (R01717, EC 5.4.4.2). Catalysed by isochorismate synthase: I6J59_03525.
2) Isochorismate <=> 2-Succinyl-5-enolpyruvyl-6-hydroxy-3-cyclohexene-1-carboxylate. Isochorismate + 2-Oxoglutarate <=> 2-Succinyl-5-enolpyruvyl-6-hydroxy-3-cyclohexene-1-carboxylate + CO2 (R08165, EC 2.2.1.9). Catalysed by 2-succinyl-5-enolpyruvyl-6-hydroxy-3-cyclohexene-1-carboxylate synthase: menD (I6J59_03520).
3) 2-Succinyl-5-enolpyruvyl-6-hydroxy-3-cyclohexene-1-carboxylate <=> (1R,6R)-6-Hydroxy-2-succinylcyclohexa-2,4-diene-1-carboxylate. Reaction R08166. No gene is listed for this step.
4) (1R,6R)-6-Hydroxy-2-succinylcyclohexa-2,4-diene-1-carboxylate <=> 2-Succinylbenzoate. 2-Succinylbenzoate + H2O <=> (1R,6R)-6-Hydroxy-2-succinylcyclohexa-2,4-diene-1-carboxylate (R04031, EC 4.2.1.113). Catalysed by o-succinylbenzoate synthase: I6J59_03455.
5) 2-Succinylbenzoate <=> 2-Succinylbenzoyl-CoA. ATP + 2-Succinylbenzoate + CoA <=> AMP + Diphosphate + 2-Succinylbenzoyl-CoA (R04030, EC 6.2.1.26). Catalysed by o-succinylbenzoate---CoA ligase: I6J59_03450.
6) 2-Succinylbenzoyl-CoA <=> 1,4-Dihydroxy-2-naphthoyl-CoA. 2-Succinylbenzoyl-CoA <=> 1,4-Dihydroxy-2-naphthoyl-CoA + H2O (R07263, EC 4.1.3.36). Catalysed by naphthoate synthase: menB (I6J59_03500).
7) 1,4-Dihydroxy-2-naphthoyl-CoA <=> 1,4-Dihydroxy-2-naphthoate. 1,4-Dihydroxy-2-naphthoyl-CoA + H2O <=> 1,4-Dihydroxy-2-naphthoate + CoA (R07262, EC 3.1.2.28). Catalysed by 1,4-dihydroxy-2-naphthoyl-CoA hydrolase: I6J59_10530.
8) 1,4-Dihydroxy-2-naphthoate + all-trans-Polyprenyl diphosphate <=> Demethylmenaquinol. all-trans-Polyprenyl diphosphate + 1,4-Dihydroxy-2-naphthoate <=> Demethylmenaquinol + Diphosphate + CO2 (R10757, EC 2.5.1.74). Catalysed by 1,4-dihydroxy-2-naphthoate polyprenyltransferase: menA (I6J59_15440).
9) Demethylmenaquinol <=> Menaquinol. Demethylmenaquinol + S-Adenosyl-L-methionine <=> Menaquinol + S-Adenosyl-L-homocysteine (R09736, EC 2.1.1.163). Catalysed by demethylmenaquinone methyltransferase / 2-methoxy-6-polyprenyl-1,4-benzoquinol methylase: ubiE (I6J59_08855).

C5 isoprenoid biosynthesis, non-mevalonate pathway (module M00096, partly present):
1) D-Glyceraldehyde 3-phosphate + Pyruvate <=> 1-Deoxy-D-xylulose 5-phosphate. Pyruvate + D-Glyceraldehyde 3-phosphate <=> 1-Deoxy-D-xylulose 5-phosphate + CO2 (R05636, EC 2.2.1.7). Catalysed by 1-deoxy-D-xylulose-5-phosphate synthase: I6J59_02810, I6J59_18520.
2) 1-Deoxy-D-xylulose 5-phosphate <=> 2-C-Methyl-D-erythritol 4-phosphate. 2-C-Methyl-D-erythritol 4-phosphate + NADP+ <=> 1-Deoxy-D-xylulose 5-phosphate + NADPH + H+ (R05688, EC 1.1.1.267). Catalysed by 1-deoxy-D-xylulose-5-phosphate reductoisomerase: I6J59_16850.
3) 2-C-Methyl-D-erythritol 4-phosphate <=> 4-(Cytidine 5'-diphospho)-2-C-methyl-D-erythritol. Reaction R05633. No gene is listed for this step.
4) 4-(Cytidine 5'-diphospho)-2-C-methyl-D-erythritol <=> 2-Phospho-4-(cytidine 5'-diphospho)-2-C-methyl-D-erythritol. 4-(Cytidine 5'-diphospho)-2-C-methyl-D-erythritol + ATP <=> 2-Phospho-4-(cytidine 5'-diphospho)-2-C-methyl-D-erythritol + ADP (R05634, EC 2.7.1.148). Catalysed by 4-diphosphocytidyl-2-C-methyl-D-erythritol kinase: I6J59_13850.
5) 2-Phospho-4-(cytidine 5'-diphospho)-2-C-methyl-D-erythritol <=> 2-C-Methyl-D-erythritol 2,4-cyclodiphosphate. 2-Phospho-4-(cytidine 5'-diphospho)-2-C-methyl-D-erythritol <=> 2-C-Methyl-D-erythritol 2,4-cyclodiphosphate + CMP (R05637, EC 4.6.1.12). Catalysed by 2-C-methyl-D-erythritol 2,4-cyclodiphosphate synthase: I6J59_06505.
6) 2-C-Methyl-D-erythritol 2,4-cyclodiphosphate <=> 1-Hydroxy-2-methyl-2-butenyl 4-diphosphate. 2-C-Methyl-D-erythritol 2,4-cyclodiphosphate + 2 Reduced ferredoxin <=> 1-Hydroxy-2-methyl-2-butenyl 4-diphosphate + H2O + 2 Oxidized ferredoxin (R08689, EC 1.17.7.1). Catalysed by (E)-4-hydroxy-3-methylbut-2-enyl-diphosphate synthase: ispG (I6J59_19520). Alternatively: 1-Hydroxy-2-methyl-2-butenyl 4-diphosphate + H2O + Oxidized flavodoxin <=> 2-C-Methyl-D-erythritol 2,4-cyclodiphosphate + Reduced flavodoxin (R10859, EC 1.17.7.3). Catalysed by (E)-4-hydroxy-3-methylbut-2-enyl-diphosphate synthase: ispG.
7) 1-Hydroxy-2-methyl-2-butenyl 4-diphosphate <=> Isopentenyl diphosphate. 1-Hydroxy-2-methyl-2-butenyl 4-diphosphate + 2 Reduced ferredoxin + 2 H+ <=> Isopentenyl diphosphate + 2 Oxidized ferredoxin + H2O (R05884, EC 1.17.7.4). Catalysed by 4-hydroxy-3-methylbut-2-en-1-yl diphosphate reductase: I6J59_16585.
8) Isopentenyl diphosphate <=> Dimethylallyl diphosphate. Reaction R01123. No gene is listed for this step.

Lysine biosynthesis, DAP aminotransferase pathway, aspartate => lysine (module M00527, partly present):
1) L-Aspartate <=> 4-Phospho-L-aspartate. ATP + L-Aspartate <=> ADP + 4-Phospho-L-aspartate (R00480, EC 2.7.2.4). Catalysed by aspartate kinase: I6J59_01570, I6J59_18025.
2) 4-Phospho-L-aspartate <=> L-Aspartate 4-semialdehyde. L-Aspartate 4-semialdehyde + Orthophosphate + NADP+ <=> 4-Phospho-L-aspartate + NADPH + H+ (R02291, EC 1.2.1.11). Catalysed by aspartate-semialdehyde dehydrogenase: I6J59_04865.
3) L-Aspartate 4-semialdehyde <=> (2S,4S)-4-Hydroxy-2,3,4,5-tetrahydrodipicolinate. L-Aspartate 4-semialdehyde + Pyruvate <=> (2S,4S)-4-Hydroxy-2,3,4,5-tetrahydrodipicolinate + H2O (R10147, EC 4.3.3.7). Catalysed by 4-hydroxy-tetrahydrodipicolinate synthase: I6J59_18080.
4) (2S,4S)-4-Hydroxy-2,3,4,5-tetrahydrodipicolinate <=> 2,3,4,5-Tetrahydrodipicolinate. 2,3,4,5-Tetrahydrodipicolinate + NAD+ + H2O <=> (2S,4S)-4-Hydroxy-2,3,4,5-tetrahydrodipicolinate + NADH + H+ (R04198, EC 1.17.1.8). Catalysed by 4-hydroxy-tetrahydrodipicolinate reductase: dapB (I6J59_10800). Alternatively: 2,3,4,5-Tetrahydrodipicolinate + NADP+ + H2O <=> (2S,4S)-4-Hydroxy-2,3,4,5-tetrahydrodipicolinate + NADPH + H+ (R04199, EC 1.17.1.8). Catalysed by 4-hydroxy-tetrahydrodipicolinate reductase: dapB.
5) 2,3,4,5-Tetrahydrodipicolinate <=> LL-2,6-Diaminoheptanedioate. Reaction R07613. No gene is listed for this step.
6) LL-2,6-Diaminoheptanedioate <=> meso-2,6-Diaminoheptanedioate. Reaction R02735. No gene is listed for this step.
7) meso-2,6-Diaminoheptanedioate <=> L-Lysine. meso-2,6-Diaminoheptanedioate <=> L-Lysine + CO2 (R00451, EC 4.1.1.20). Catalysed by diaminopimelate decarboxylase: lysA (I6J59_18030).

Shikimate pathway, phosphoenolpyruvate + erythrose-4P => chorismate (module M00022, partly present):
1) Phosphoenolpyruvate + D-Erythrose 4-phosphate <=> 2-Dehydro-3-deoxy-D-arabino-heptonate 7-phosphate. Reaction R01826. No gene is listed for this step.
2) 2-Dehydro-3-deoxy-D-arabino-heptonate 7-phosphate <=> 3-Dehydroquinate. 2-Dehydro-3-deoxy-D-arabino-heptonate 7-phosphate <=> 3-Dehydroquinate + Orthophosphate (R03083, EC 4.2.3.4). Catalysed by 3-dehydroquinate synthase: aroB (I6J59_04435).
3) 3-Dehydroquinate <=> 3-Dehydroshikimate. 3-Dehydroquinate <=> 3-Dehydroshikimate + H2O (R03084, EC 4.2.1.10). Catalysed by 3-dehydroquinate dehydratase II: aroQ (I6J59_09500).
4) 3-Dehydroshikimate <=> Shikimate. Reaction R02413. No gene is listed for this step.
5) Shikimate <=> Shikimate 3-phosphate. ATP + Shikimate <=> ADP + Shikimate 3-phosphate (R02412, EC 2.7.1.71). Catalysed by shikimate kinase: I6J59_09110.
6) Shikimate 3-phosphate <=> 5-O-(1-Carboxyvinyl)-3-phosphoshikimate. Phosphoenolpyruvate + Shikimate 3-phosphate <=> Orthophosphate + 5-O-(1-Carboxyvinyl)-3-phosphoshikimate (R03460, EC 2.5.1.19). Catalysed by 3-phosphoshikimate 1-carboxyvinyltransferase: I6J59_04440.
7) 5-O-(1-Carboxyvinyl)-3-phosphoshikimate <=> Chorismate. 5-O-(1-Carboxyvinyl)-3-phosphoshikimate <=> Chorismate + Orthophosphate (R01714, EC 4.2.3.5). Catalysed by chorismate synthase: aroC (I6J59_14445).

Ornithine-ammonia cycle (module M00978, partly present):
1) Ammonia <=> L-Glutamine. ATP + L-Glutamate + Ammonia <=> ADP + Orthophosphate + L-Glutamine (R00253, EC 6.3.1.2). Catalysed by glutamine synthetase: I6J59_10090, I6J59_18335.
2) L-Glutamine <=> Carbamoyl phosphate. 2 ATP + L-Glutamine + HCO3- + H2O <=> 2 ADP + Orthophosphate + L-Glutamate + Carbamoyl phosphate (R00575, EC 6.3.5.5). Catalysed by carbamoyl-phosphate synthase large subunit: carB (I6J59_03080); carbamoyl-phosphate synthase small subunit: carA (I6J59_03075).
3) Carbamoyl phosphate <=> L-Citrulline. Carbamoyl phosphate + L-Ornithine <=> Orthophosphate + L-Citrulline (R01398, EC 2.1.3.3). Catalysed by ornithine carbamoyltransferase: I6J59_17925.
4) L-Citrulline <=> N-(L-Arginino)succinate. ATP + L-Citrulline + L-Aspartate <=> AMP + Diphosphate + N-(L-Arginino)succinate (R01954, EC 6.3.4.5). Catalysed by argininosuccinate synthase: I6J59_04270.
5) N-(L-Arginino)succinate <=> L-Arginine. N-(L-Arginino)succinate <=> Fumarate + L-Arginine (R01086, EC 4.3.2.1). Catalysed by argininosuccinate lyase: argH (I6J59_04295).
6) L-Arginine <=> CO2 + Ammonia. Reaction R13308. No gene is listed for this step.

Pantothenate biosynthesis, valine/L-aspartate => pantothenate (module M00119, partly present):
1) L-Valine <=> 3-Methyl-2-oxobutanoic acid. L-Valine + 2-Oxoglutarate <=> 3-Methyl-2-oxobutanoic acid + L-Glutamate (R01214, EC 2.6.1.42). Catalysed by branched-chain amino acid aminotransferase: I6J59_12190.
2) 3-Methyl-2-oxobutanoic acid <=> 2-Dehydropantoate. 5,10-Methylenetetrahydrofolate + 3-Methyl-2-oxobutanoic acid + H2O <=> Tetrahydrofolate + 2-Dehydropantoate (R01226, EC 2.1.2.11). Catalysed by 3-methyl-2-oxobutanoate hydroxymethyltransferase: panB (I6J59_14695).
3) 2-Dehydropantoate <=> (R)-Pantoate. Reaction R02472. No gene is listed for this step.
4) New starting compound: L-Aspartate <=> beta-Alanine. L-Aspartate <=> beta-Alanine + CO2 (R00489, EC 4.1.1.11, 4.1.1.15). Catalysed by aspartate 1-decarboxylase: I6J59_03060; glutamate decarboxylase: I6J59_15670.
5) (R)-Pantoate + beta-Alanine <=> Pantothenate. ATP + (R)-Pantoate + beta-Alanine <=> AMP + Diphosphate + Pantothenate (R02473, EC 6.3.2.1). Catalysed by pantoate--beta-alanine ligase: I6J59_03065.

C10-C20 isoprenoid biosynthesis, bacteria (module M00364, partly present):
1) Dimethylallyl diphosphate + Isopentenyl diphosphate <=> Geranyl diphosphate. Dimethylallyl diphosphate + Isopentenyl diphosphate <=> Diphosphate + Geranyl diphosphate (R01658, EC 2.5.1.1). Catalysed by geranylgeranyl diphosphate synthase, type II: I6J59_02565.
2) Geranyl diphosphate + Isopentenyl diphosphate <=> trans,trans-Farnesyl diphosphate. Geranyl diphosphate + Isopentenyl diphosphate <=> Diphosphate + trans,trans-Farnesyl diphosphate (R02003, EC 2.5.1.10). Catalysed by geranylgeranyl diphosphate synthase, type II: I6J59_02565.
3) trans,trans-Farnesyl diphosphate + Isopentenyl diphosphate <=> Geranylgeranyl diphosphate. trans,trans-Farnesyl diphosphate + Isopentenyl diphosphate <=> Diphosphate + Geranylgeranyl diphosphate (R02061, EC 2.5.1.29). Catalysed by geranylgeranyl diphosphate synthase, type II: I6J59_02565.

Further reactions:
  Acetyl-CoA <=> Acetoacetyl-CoA. 2 Acetyl-CoA <=> CoA + Acetoacetyl-CoA (R00238, EC 2.3.1.9). Catalysed by acetyl-CoA C-acetyltransferase: I6J59_05570.
  (S)-3-Methyl-2-oxopentanoic acid <=> L-Isoleucine. L-Isoleucine + 2-Oxoglutarate <=> (S)-3-Methyl-2-oxopentanoic acid + L-Glutamate (R02199, EC 2.6.1.42). Catalysed by branched-chain amino acid aminotransferase: I6J59_12190.
  L-Glutamate <=> L-Glutamyl-tRNA(Glu). tRNA(Glu) + L-Glutamate + ATP <=> L-Glutamyl-tRNA(Glu) + Diphosphate + AMP (R05578, EC 6.1.1.17). Catalysed by glutamyl-tRNA synthetase: I6J59_02850.
  Hydroxymethylbilane <=> Uroporphyrinogen III. Hydroxymethylbilane <=> Uroporphyrinogen III + H2O (R03165, EC 4.2.1.75). Catalysed by uroporphyrinogen-III synthase: I6J59_02980.
  2-Phosphoglycolate <=> Glycolate. 2-Phosphoglycolate + H2O <=> Glycolate + Orthophosphate (R01334, EC 3.1.3.18). Catalysed by phosphoglycolate phosphatase: I6J59_02750, I6J59_07485.
  Hydrogen peroxide <=> Oxygen. 2 Hydrogen peroxide <=> Oxygen + 2 H2O (R00009, EC 1.11.1.6). Catalysed by catalase: I6J59_06310.
  Glyoxylate + L-Glutamate <=> 2-Oxoglutarate + Glycine. Glycine + 2-Oxoglutarate <=> Glyoxylate + L-Glutamate (R00372, EC 2.6.1.-). Catalysed by 2-aminoadipate transaminase: I6J59_02615.
  Glycine <=> L-Serine. 5,10-Methylenetetrahydrofolate + Glycine + H2O <=> Tetrahydrofolate + L-Serine (R00945, EC 2.1.2.1). Catalysed by glycine hydroxymethyltransferase: I6J59_10710.
  Glycine <=> Ammonia. Glycine + Tetrahydrofolate + NAD+ <=> 5,10-Methylenetetrahydrofolate + Ammonia + CO2 + NADH + H+ (R01221, EC 1.4.1.27). Catalysed by glycine cleavage system P protein (glycine dehydrogenase): gcvP (I6J59_00020); dihydrolipoyl dehydrogenase: lpdA (I6J59_18310); glycine cleavage system T protein (aminomethyltransferase): gcvT (I6J59_17915); glycine cleavage system H protein: gcvH (I6J59_10130), I6J59_12910.
  2-Methoxy-6-all-trans-polyprenyl-1,4-benzoquinol <=> 5-Methoxy-2-methyl-3-(all-trans-polyprenyl)benzene-1,4-diol. S-Adenosyl-L-methionine + 2-Methoxy-6-all-trans-polyprenyl-1,4-benzoquinol <=> S-Adenosyl-L-homocysteine + 5-Methoxy-2-methyl-3-(all-trans-polyprenyl)benzene-1,4-diol (R09737, EC 2.1.1.201). Catalysed by demethylmenaquinone methyltransferase / 2-methoxy-6-polyprenyl-1,4-benzoquinol methylase: ubiE.
  D-Fructose 6-phosphate <=> D-Mannose 6-phosphate. D-Mannose 6-phosphate <=> D-Fructose 6-phosphate (R00772, EC 5.3.1.8). Catalysed by mannose-6-phosphate isomerase: I6J59_18265.
  D-Mannose 6-phosphate <=> D-Mannose 1-phosphate (R01818, EC 5.4.2.8). Catalysed by phosphomannomutase: glmM (I6J59_10135).
  D-Mannose 1-phosphate <=> GDP-mannose. GTP + D-Mannose 1-phosphate <=> Diphosphate + GDP-mannose (R00885, EC 2.7.7.13). Catalysed by mannose-1-phosphate guanylyltransferase: I6J59_00085, I6J59_02220.
  Anthraniloyl-CoA <=> 2-Methylquinolin-4-ol. Anthraniloyl-CoA + 2 Malonyl-CoA <=> 2-Methylquinolin-4-ol + 3 CO2 + 3 CoA (R12049, EC 2.3.1.-). Catalysed by acyl carrier protein: I6J59_02260, I6J59_03640, I6J59_04965.
  Indoleglycerol phosphate <=> Indole. Indoleglycerol phosphate <=> Indole + D-Glyceraldehyde 3-phosphate (R02340, EC 4.2.1.20). Catalysed by tryptophan synthase beta chain: I6J59_18015.
  L-Methionine <=> S-Adenosyl-L-methionine. Orthophosphate + Diphosphate + S-Adenosyl-L-methionine <=> ATP + L-Methionine + H2O (R00177, EC 2.5.1.6). Catalysed by S-adenosylmethionine synthetase: I6J59_18645.
  (S)-Malate <=> Oxaloacetate. (S)-Malate + NAD+ <=> Oxaloacetate + NADH + H+ (R00342, EC 1.1.1.37). Catalysed by malate dehydrogenase: mdh (I6J59_06805).
  ADP-glucose <=> Amylose. ADP-glucose + Amylose <=> ADP + Amylose (R02421, EC 2.4.1.21). Catalysed by starch synthase: I6J59_18430.
  Amylose <=> Starch (R02110, EC 2.4.1.18). Catalysed by 1,4-alpha-glucan branching enzyme: I6J59_15265.
  Chorismate <=> Anthranilate. Chorismate + Ammonia <=> Anthranilate + Pyruvate + H2O (R00985, EC 4.1.3.27). Catalysed by anthranilate synthase component II: I6J59_14070.
  Chorismate <=> Anthranilate. Chorismate + L-Glutamine <=> Anthranilate + Pyruvate + L-Glutamate (R00986, EC 4.1.3.27). Catalysed by anthranilate synthase component II: I6J59_14070.
  Indoleglycerol phosphate <=> L-Tryptophan. L-Serine + Indoleglycerol phosphate <=> L-Tryptophan + D-Glyceraldehyde 3-phosphate + H2O (R02722, EC 4.2.1.20). Catalysed by tryptophan synthase beta chain: I6J59_18015.
  Chorismate <=> Prephenate (R01715, EC 5.4.99.5). Catalysed by chorismate mutase: I6J59_02995.
  Phenylpyruvate <=> L-Phenylalanine. L-Phenylalanine + 2-Oxoglutarate <=> Phenylpyruvate + L-Glutamate (R00694, EC 2.6.1.1, 2.6.1.9). Catalysed by aspartate aminotransferase: I6J59_02830, I6J59_06530; histidinol-phosphate aminotransferase: I6J59_07115, hisC.
  alpha-Isopropylmalate <=> 2-Isopropylmaleate. alpha-Isopropylmalate <=> 2-Isopropylmaleate + H2O (R03968, EC 4.2.1.33). Catalysed by 3-isopropylmalate/(R)-2-methylmalate dehydratase large subunit: I6J59_11670.
  (2R,3S)-3-Isopropylmalate <=> 2-Isopropylmaleate. (2R,3S)-3-Isopropylmalate <=> 2-Isopropylmaleate + H2O (R04001, EC 4.2.1.33). Catalysed by 3-isopropylmalate/(R)-2-methylmalate dehydratase large subunit: I6J59_11670.
  trans,trans-Farnesyl diphosphate <=> di-trans,poly-cis-Undecaprenyl diphosphate. trans,trans-Farnesyl diphosphate + 8 Isopentenyl diphosphate <=> di-trans,poly-cis-Undecaprenyl diphosphate + 8 Diphosphate (R06447, EC 2.5.1.31). Catalysed by undecaprenyl diphosphate synthase: I6J59_17095.
  S-Farnesyl protein <=> Protein C-terminal S-farnesyl-L-cysteine. S-Farnesyl protein + H2O <=> Protein C-terminal S-farnesyl-L-cysteine + Peptide (R09845, EC 3.4.24.84). Catalysed by STE24 endopeptidase: I6J59_14470.
  Acyl-carrier protein + Malonyl-CoA <=> Malonyl-[acyl-carrier protein]. Malonyl-CoA + Acyl-carrier protein <=> CoA + Malonyl-[acyl-carrier protein] (R01626, EC 2.3.1.39). Catalysed by [acyl-carrier-protein] S-malonyltransferase: fabD (I6J59_18050).
  Acetaldehyde <=> Acetate. Acetaldehyde + NAD+ + H2O <=> Acetate + NADH + H+ (R00710, EC 1.2.1.3). Catalysed by aldehyde dehydrogenase (NAD+): I6J59_14490.
  Malonyl-CoA <=> Dodecanoyl-[acyl-carrier protein]. Malonyl-CoA + Acetyl-CoA <=> Dodecanoyl-[acyl-carrier protein] (R11671). Catalysed by 3-oxoacyl-[acyl-carrier protein] reductase: fabG (I6J59_12585); enoyl-[acyl-carrier protein] reductase I: I6J59_11735; [acyl-carrier-protein] S-malonyltransferase: fabD.
  L-Aspartate <=> Oxaloacetate. L-Aspartate + 2-Oxoglutarate <=> Oxaloacetate + L-Glutamate (R00355, EC 2.6.1.1). Catalysed by aspartate aminotransferase: I6J59_02830, I6J59_06530.
  Oxaloacetate <=> Phosphoenolpyruvate. ATP + Oxaloacetate <=> ADP + Phosphoenolpyruvate + CO2 (R00341, EC 4.1.1.49). Catalysed by phosphoenolpyruvate carboxykinase (ATP): pckA (I6J59_19605).
  Glycerone phosphate <=> sn-Glycerol 1-phosphate. sn-Glycerol 1-phosphate + NAD+ <=> Glycerone phosphate + NADH + H+ (R05679, EC 1.1.1.261). Catalysed by glycerol-1-phosphate dehydrogenase [NAD(P)+]: I6J59_07140.
  Glycerone phosphate <=> sn-Glycerol 1-phosphate. sn-Glycerol 1-phosphate + NADP+ <=> Glycerone phosphate + NADPH + H+ (R05680, EC 1.1.1.261). Catalysed by glycerol-1-phosphate dehydrogenase [NAD(P)+]: I6J59_07140.
  Pyruvate <=> Phosphoenolpyruvate. ATP + Pyruvate <=> ADP + Phosphoenolpyruvate (R00200, EC 2.7.1.40). Catalysed by pyruvate kinase: pyk (I6J59_09505).
  Pyruvate <=> Acetyl-CoA. Pyruvate + CoA + NAD+ <=> Acetyl-CoA + CO2 + NADH + H+ (R00209, EC 1.2.1.104). Catalysed by dihydrolipoyl dehydrogenase: lpdA.
